1431450.3 (emmamglass/Bacterial_Pathogens_GENRE_Database): Pyruvate metabolism
Organism: Helicobacter pylori PMSS1
7 reactions and 7 genes.
The model file names no subsystems; reactions are grouped by the subsystem or pathway that their identifiers have in BiGG, VMH, KEGG or MetaCyc, so a group may be only a fragment of its pathway.
Identifiers like crs:FQB35_10115 are KEGG genes, often of other species, which seem to stand in for this genome's matching genes.

- (R)-S-Lactoylglutathione + H2O <=> GSH + D-Lactate + H+ in the cytosol. Glyoxalase Ii (EC 3.1.2.6), encoded by crs:FQB35_10115 or hph:HPLT_04110.
- FAD + L-Malate <=> Oxaloacetate + FADH2 in the cytosol. (S)-Malate:(acceptor) oxidoreductase (EC 1.1.5.4), encoded by hpv:HPV225_0094.
- PPi + Oxaloacetate <=> Phosphate + CO2 + Phosphoenolpyruvate in the cytosol. Phosphoenolpyruvate Carboxykinase (Pyrophosphate) (EC 4.1.1.38), no gene assigned.
- H2O + ATP + Pyruvate => Phosphate + AMP + Phosphoenolpyruvate + 3 H+ in the cytosol. ATP:pyruvate, water phosphotransferase (EC 2.7.9.2), encoded by hcn:HPB14_00585.
- H2O + Acetylphosphate => Phosphate + Acetate + H+ in the cytosol. Acylphosphatase (EC 3.6.1.7), encoded by cma:Cmaq_1977.
- Acetate + ATP => Acetyl adenylate + PPi in the cytosol. ATP:acetate adenylyltransferase (EC 6.2.1.1), encoded by lok:Loa_02491 or hpp:HPP12_0399.
- CoA + Acetyl adenylate <=> AMP + Acetyl-CoA + H+ in the cytosol. Acetyl Adenylate:Coa Acetyltransferase (EC 6.2.1.1), encoded by lok:Loa_02491 or hpp:HPP12_0399.

Genes: crs:FQB35_10115, hph:HPLT_04110, lok:Loa_02491, hpp:HPP12_0399, hpv:HPV225_0094, hcn:HPB14_00585, cma:Cmaq_1977